Cardiolipin Biosynthesis CL(a-13:0/14:0/19:0/i-22:0) (SMP0230648)

Organism: Homo sapiens
Category: Metabolite Pathway / Metabolic

Reactions among these elements
1. Dihydroxyacetone phosphate + NADH => Glycerol 3-phosphate + NAD; enzyme: Glycerol-3-phosphate dehydrogenase [NAD(+)], cytoplasmic (GPD1)
2. Anteisotridecanoyl-CoA + Glycerol 3-phosphate => Coenzyme A + LysoPA(a-13:0/0:0); enzyme: Glycerol-3-phosphate acyltransferase (GPAM)

Proteins
Glycerol-3-phosphate dehydrogenase [NAD(+)], cytoplasmic (GPD1, P21695); 1-Acyl-sn-glycerol-3-phosphate acyltransferase epsilon (AGPAT5, Q9NUQ2); Phosphatidate cytidylyltransferase 2 (CDS2, O95674); CDP-diacylglycerol--glycerol-3-phosphate 3-phosphatidyltransferase, mitochondrial (PGS1, Q32NB8); Phosphatidylglycerophosphatase and protein-tyrosine phosphatase 1 (PTPMT1, Q8WUK0); Cardiolipin synthase (CRLS1, Q9UJA2); Glycerol-3-phosphate acyltransferase

Genes in the diagram
GPAM

Metabolites
Anteisotridecanoyl-CoA; Coenzyme A; Cytidine monophosphate; Cytidine triphosphate; Dihydroxyacetone phosphate; Glycerol 3-phosphate; Hydrogen Ion; LysoPA(a-13:0/0:0); NAD; NADH; PG(16:0/16:0); Phosphate; Pyrophosphate; Tetradecanoyl-CoA ; Water

Description
Cardiolipin (CL) is an important component of the inner mitochondrial membrane where it constitutes about 20% of the total lipid composition. It is essential for the optimal function of numerous enzymes that are involved in mitochondrial energy metabolism (Wikipedia). Cardiolipin biosynthesis occurs mainly in the mitochondria, but there also exists an alternative synthesis route for CDP-diacylglycerol that takes place in the endoplasmic reticulum. This second route may supplement this pathway. All membrane-localized enzymes are coloured dark green in the image. First, dihydroxyacetone phosphate (or glycerone phosphate) from glycolysis is used by the cytosolic enzyme glycerol-3-phosphate dehydrogenase [NAD(+)] to synthesize sn-glycerol 3-phosphate. Second, the mitochondrial outer membrane enzyme glycerol-3-phosphate acyltransferase esterifies an acyl-group to the sn-1 position of sn-glycerol 3-phosphate to form 1-acyl-sn-glycerol 3-phosphate (lysophosphatidic acid or LPA). Third, the enzyme 1-acyl-sn-glycerol-3-phosphate acyltransferase converts LPA into phosphatidic acid (PA or 1,2-diacyl-sn-glycerol 3-phosphate) by esterifying an acyl-group to the sn-2 position of the glycerol backbone. PA is then transferred to the inner mitochondrial membrane to continue cardiolipin synthesis. Fourth, magnesium-dependent phosphatidate cytidylyltransferase catalyzes the conversion of PA into CDP-diacylglycerol. Fifth, CDP-diacylglycerol--glycerol-3-phosphate 3-phosphatidyltransferase synthesizes phosphatidylglycerophosphate (PGP). Sixth, phosphatidylglycerophosphatase and protein-tyrosine phosphatase dephosphorylates PGP to form phosphatidylglycerol (PG). Last, cardiolipin synthase catalyzes the synthesis of cardiolipin by transferring a phosphatidyl group from a second CDP-diacylglycerol to PG. It requires a divalent metal cation cofactor.

References
PMID 16678169, PMID 21173190, PMID 22409430, PMID 16460752, PMID 24549054, PMID 7772607, PMID 14702039, PMID 17974005